Pathway: Ribosome - Candidatus Karelsulcia muelleri GWSS
KEGG pathway smg03010
Organism: Candidatus Karelsulcia muelleri GWSS (Prokaryotes > Bacteria > Bacteroidota > Karelsulcia)
Genes are placed on KEGG's reference pathway by orthology. The organism may not use every step.
Class: Genetic Information Processing > Translation

[Genes]
- rpsA (SMGWSS_010): putative ribosomal protein S1 [K02945]
- rpsB (SMGWSS_088): 30S ribosomal subunit protein S2 [K02967]
- rpsC (SMGWSS_228): 30S ribosomal subunit protein S3 [K02982]
- rpsD (SMGWSS_244): 30S ribosomal subunit protein S4 [K02986]
- rpsE (SMGWSS_237): 30S ribosomal subunit protein S5 [K02988]
- rpsF (SMGWSS_170): 30S ribosomal subunit protein S6 [K02990]
- rpsG (SMGWSS_219): 30S ribosomal subunit protein S7 [K02992]
- rpsH (SMGWSS_234): 30S ribosomal subunit protein S8 [K02994]
- rpsI (SMGWSS_089): 30S ribosomal subunit protein S9 [K02996]
- rpsJ (SMGWSS_221): 30S ribosomal subunit protein S10 [K02946]
- rpsK (SMGWSS_243): 30S ribosomal subunit protein S11 [K02948]
- rpsL (SMGWSS_218): 30S ribosomal subunit protein S12 [K02950]
- rpsM (SMGWSS_242): 30S ribosomal subunit protein S13 [K02952]
- rpsN (SMGWSS_233): 30S ribosomal subunit protein S14 [K02954]
- rpsO (SMGWSS_215): 30S ribosomal subunit protein S15 [K02956]
- rpsP (SMGWSS_206): 30S ribosomal subunit protein S16 [K02959]
- rpsQ (SMGWSS_230): 30S ribosomal subunit protein S17 [K02961]
- rpsR (SMGWSS_171): 30S ribosomal subunit protein S18 [K02963]
- rpsS (SMGWSS_226): 30S ribosomal subunit protein S19 [K02965]
- rpsT (SMGWSS_203): 30S ribosomal subunit protein S20 [K02968]
- rpsU (SMGWSS_179): 30S ribosomal subunit protein S21 [K02970]
- rplA (SMGWSS_060): 50S ribosomal subunit protein L1 [K02863]
- rplB (SMGWSS_225): 50S ribosomal subunit protein L2 [K02886]
- rplC (SMGWSS_222): 50S ribosomal subunit protein L3 [K02906]
- rplD (SMGWSS_223): 50S ribosomal subunit protein L4 [K02926]
- rplE (SMGWSS_232): 50S ribosomal subunit protein L5 [K02931]
- rplF (SMGWSS_235): 50S ribosomal subunit protein L6 [K02933]
- rplL (SMGWSS_058): 50S ribosomal subunit protein L7/L12 [K02935]
- rplJ (SMGWSS_059): 50S ribosomal subunit protein L10 [K02864]
- rplK (SMGWSS_061): 50S ribosomal subunit protein L11 [K02867]
- rplM (SMGWSS_090): 50S ribosomal subunit protein L13 [K02871]
- rplN (SMGWSS_231): 50S ribosomal subunit protein L14 [K02874]
- rplO (SMGWSS_238): 50S ribosomal subunit protein L15 [K02876]
- rplP (SMGWSS_229): 50S ribosomal subunit protein L16 [K02878]
- rplQ (SMGWSS_246): 50S ribosomal subunit protein L17 [K02879]
- rplR (SMGWSS_236): 50S ribosomal subunit protein L18 [K02881]
- rplS (SMGWSS_136): 50S ribosomal subunit protein L19 [K02884]
- rplT (SMGWSS_094): 50S ribosomal subunit protein L20 [K02887]
- rplU (SMGWSS_166): 50S ribosomal subunit protein L21 [K02888]
- rplV (SMGWSS_227): 50S ribosomal subunit protein L22 [K02890]
- rplY (SMGWSS_029): ribosomal protein L25 [K02897]
- rpmA (SMGWSS_167): 50S ribosomal subunit protein L27 [K02899]
- rpmB (SMGWSS_050): 50S ribosomal subunit protein L28 [K02902]
- rpmE (SMGWSS_217): 50S ribosomal subunit protein L31 [K02909]
- rpmF (SMGWSS_211): 50S ribosomal subunit protein L32 [K02911]
- rpmG (SMGWSS_051): 50S ribosomal subunit protein L33 [K02913]
- rpmH (SMGWSS_153): 50S ribosomal subunit protein L34 [K02914]
- rpmI (SMGWSS_093): 50S ribosomal subunit protein L35 [K02916]
- rpmJ (SMGWSS_241): 50S ribosomal subunit protein L36 [K02919]
- rrsA (SMGWSS_076): small subunit ribosomal RNA (16S rRNA) [K01977]
- rrlA (SMGWSS_079): large subunit ribosomal RNA (23S rRNA) [K01980]
- rrfA (SMGWSS_080): 5S ribosomal RNA (5S rRNA) [K01985]
